A KEGG organism pathway
Organism: Paenibacillus sp. IHB B 3084 (Prokaryotes > Bacteria > Bacilli > Paenibacillus)
Derived from the reference map by orthology, which does not show that the pathway is active here.

## Reaction sequence 1
Step 1: L-Methionine => S-Adenosyl-L-methionine. Orthophosphate + Diphosphate + S-Adenosyl-L-methionine <=> ATP + L-Methionine + H2O (R00177, EC 2.5.1.6). Catalysed by S-adenosylmethionine synthetase: ASL14_14655.
Step 2: S-Adenosyl-L-methionine => S-Adenosylmethioninamine. S-Adenosyl-L-methionine + H+ <=> S-Adenosylmethioninamine + CO2 (R00178, EC 4.1.1.50). Catalysed by S-adenosylmethionine decarboxylase: ASL14_04550.
Step 3: S-Adenosylmethioninamine => 5'-Methylthioadenosine. S-Adenosylmethioninamine + Putrescine <=> 5'-Methylthioadenosine + Spermidine (R01920, EC 2.5.1.16). Catalysed by spermidine synthase: ASL14_11310.
Step 4: 5'-Methylthioadenosine => 5-Methylthio-D-ribose. 5'-Methylthioadenosine + H2O <=> Adenine + 5-Methylthio-D-ribose (R01401, EC 3.2.2.9). Catalysed by adenosylhomocysteine nucleosidase: ASL14_20265, ASL14_22300.
Step 5: 5-Methylthio-D-ribose => S-Methyl-5-thio-D-ribose 1-phosphate. ATP + 5-Methylthio-D-ribose <=> ADP + S-Methyl-5-thio-D-ribose 1-phosphate (R04143, EC 2.7.1.100). Catalysed by 5-methylthioribose kinase: mtnK (ASL14_03325).
* Alternative to steps 4-5: 5'-Methylthioadenosine => S-Methyl-5-thio-D-ribose 1-phosphate. 5'-Methylthioadenosine + Orthophosphate <=> Adenine + S-Methyl-5-thio-D-ribose 1-phosphate (R01402, EC 2.4.2.28). Catalysed by purine-nucleoside/S-methyl-5'-thioadenosine phosphorylase / adenosine deaminase: ASL14_21710.
Step 6: S-Methyl-5-thio-D-ribose 1-phosphate <=> S-Methyl-5-thio-D-ribulose 1-phosphate (R04420, EC 5.3.1.23). Catalysed by methylthioribose-1-phosphate isomerase: mtnA (ASL14_03330).
Step 7: S-Methyl-5-thio-D-ribulose 1-phosphate => 2,3-Diketo-5-methylthiopentyl-1-phosphate. S-Methyl-5-thio-D-ribulose 1-phosphate <=> 2,3-Diketo-5-methylthiopentyl-1-phosphate + H2O (R07392, EC 4.2.1.109). Catalysed by methylthioribulose-1-phosphate dehydratase: ASL14_23605.
Step 8: 2,3-Diketo-5-methylthiopentyl-1-phosphate <=> 2-Hydroxy-3-keto-5-methylthiopentenyl-1-phosphate (R07393, EC 5.3.2.5). Catalysed by 2,3-diketo-5-methylthiopentyl-1-phosphate enolase: mtnW (ASL14_23615).
Step 9: 2-Hydroxy-3-keto-5-methylthiopentenyl-1-phosphate => 1,2-Dihydroxy-5-(methylthio)pent-1-en-3-one. 2-Hydroxy-3-keto-5-methylthiopentenyl-1-phosphate + H2O <=> 1,2-Dihydroxy-5-(methylthio)pent-1-en-3-one + Orthophosphate (R07394, EC 3.1.3.87). Catalysed by 2-hydroxy-3-keto-5-methylthiopentenyl-1-phosphate phosphatase: mtnX (ASL14_23610).
Step 10: 1,2-Dihydroxy-5-(methylthio)pent-1-en-3-one => 4-Methylthio-2-oxobutanoic acid. 1,2-Dihydroxy-5-(methylthio)pent-1-en-3-one + Oxygen <=> 4-Methylthio-2-oxobutanoic acid + Formate (R07364, EC 1.13.11.54). Catalysed by 1,2-dihydroxy-3-keto-5-methylthiopentene dioxygenase: ASL14_25680.
Step 11: 4-Methylthio-2-oxobutanoic acid <=> L-Methionine. L-Glutamine + 4-Methylthio-2-oxobutanoic acid <=> 2-Oxoglutaramate + L-Methionine (R12507, EC 2.6.1.117). Catalysed by L-glutamine---4-(methylsulfanyl)-2-oxobutanoate aminotransferase: ASL14_20260, ASL14_23635.

## Reaction sequence 2 (genes listed for only part of it)
Step 1: L-Aspartate => 4-Phospho-L-aspartate. ATP + L-Aspartate <=> ADP + 4-Phospho-L-aspartate (R00480, EC 2.7.2.4). Catalysed by aspartate kinase: ASL14_01110, ASL14_22770.
Step 2: 4-Phospho-L-aspartate => L-Aspartate 4-semialdehyde. L-Aspartate 4-semialdehyde + Orthophosphate + NADP+ <=> 4-Phospho-L-aspartate + NADPH + H+ (R02291, EC 1.2.1.11). Catalysed by aspartate-semialdehyde dehydrogenase: ASL14_01115.
Step 3: L-Aspartate 4-semialdehyde <=> L-Homoserine. L-Homoserine + NAD+ <=> L-Aspartate 4-semialdehyde + NADH + H+ (R01773, EC 1.1.1.3). Catalysed by homoserine dehydrogenase: ASL14_18545. Alternatively: L-Homoserine + NADP+ <=> L-Aspartate 4-semialdehyde + NADPH + H+ (R01775, EC 1.1.1.3). Catalysed by homoserine dehydrogenase: ASL14_18545.
Step 4: L-Homoserine <=> O-Succinyl-L-homoserine. Succinyl-CoA + L-Homoserine <=> CoA + O-Succinyl-L-homoserine (R01777, EC 2.3.1.46). Catalysed by homoserine O-acetyltransferase/O-succinyltransferase: ASL14_12230.
Step 5: O-Succinyl-L-homoserine => L-Cystathionine. O-Succinyl-L-homoserine + L-Cysteine <=> L-Cystathionine + Succinate (R03260, EC 2.5.1.48). Catalysed by cystathionine gamma-synthase: ASL14_03950.
Step 6: From the product of step 3: L-Homoserine => O-Phospho-L-homoserine. ATP + L-Homoserine <=> ADP + O-Phospho-L-homoserine (R01771, EC 2.7.1.39). Catalysed by homoserine kinase: ASL14_18550.
Step 7: O-Phospho-L-homoserine => L-Cystathionine. Reaction R13363. No gene is listed for this step.
Step 8: L-Cystathionine => L-Homocysteine. L-Cystathionine + H2O <=> L-Homocysteine + Ammonia + Pyruvate (R01286, EC 4.4.1.13). Catalysed by cysteine-S-conjugate beta-lyase: ASL14_03945.
Step 9: L-Homocysteine => L-Methionine. 5-Methyltetrahydrofolate + L-Homocysteine <=> Tetrahydrofolate + L-Methionine (R00946, EC 2.1.1.13). Catalysed by methionine synthase / methylenetetrahydrofolate reductase (NADH): ASL14_22440. Alternatively: 5-Methyltetrahydropteroyltri-L-glutamate + L-Homocysteine <=> Tetrahydropteroyltri-L-glutamate + L-Methionine (R04405, EC 2.1.1.14). Catalysed by 5-methyltetrahydropteroyltriglutamate--homocysteine methyltransferase: ASL14_13875.

## Reaction sequence 3
Step 1: L-Serine <=> O-Acetyl-L-serine. L-Serine + Acetyl-CoA <=> O-Acetyl-L-serine + CoA (R00586, EC 2.3.1.30). Catalysed by serine O-acetyltransferase: ASL14_15285.
Step 2: O-Acetyl-L-serine + Hydrogen sulfide => L-Cysteine. O-Acetyl-L-serine + Hydrogen sulfide <=> L-Cysteine + Acetate (R00897, EC 2.5.1.47). Catalysed by cysteine synthase: ASL14_07040, ASL14_11570.

## Reaction sequence 4 (genes listed for only part of it)
Step 1: L-Methionine => S-Adenosyl-L-methionine. Reaction R00177 (ASL14_14655), as in step 1 of reaction sequence 1.
Step 2: S-Adenosyl-L-methionine => S-Adenosyl-L-homocysteine. Reaction R10404. No gene is listed for this step.
Step 3: S-Adenosyl-L-homocysteine => S-Ribosyl-L-homocysteine. S-Adenosyl-L-homocysteine + H2O <=> S-Ribosyl-L-homocysteine + Adenine (R00194, EC 3.2.2.9). Catalysed by adenosylhomocysteine nucleosidase: ASL14_20265, ASL14_22300.
Step 4: S-Ribosyl-L-homocysteine => L-Homocysteine. S-Ribosyl-L-homocysteine <=> (S)-4,5-Dihydroxypentane-2,3-dione + L-Homocysteine (R01291, EC 4.4.1.21). Catalysed by S-ribosylhomocysteine lyase: ASL14_09100.
Step 5: L-Homocysteine => L-Cystathionine. O-Acetyl-L-serine + L-Homocysteine <=> L-Cystathionine + Acetate (R10305, EC 2.5.1.134). Catalysed by cystathionine beta-synthase (O-acetyl-L-serine): ASL14_00330.
Step 6: L-Cystathionine <=> L-Cysteine. L-Cystathionine + H2O <=> L-Cysteine + Ammonia + 2-Oxobutanoate (R01001, EC 4.4.1.1). Catalysed by cystathionine gamma-lyase / homocysteine desulfhydrase: ASL14_00325.

## Further reactions
* Methanethiol => L-Methionine. O-Acetyl-L-homoserine + Methanethiol <=> L-Methionine + Acetate (R00651, EC 2.5.1.49). Catalysed by O-acetylhomoserine (thiol)-lyase: ASL14_09270.
* 5'-Methylthioadenosine => 5'-S-Methyl-5'-thioinosine. 5'-Methylthioadenosine + H2O <=> 5'-S-Methyl-5'-thioinosine + Ammonia (R09660, EC 3.5.4.31). Catalysed by 5-methylthioadenosine/S-adenosylhomocysteine deaminase: ASL14_23525.
* 1,2-Dihydroxy-5-(methylthio)pent-1-en-3-one => 3-(Methylthio)propanoate. 1,2-Dihydroxy-5-(methylthio)pent-1-en-3-one + Oxygen <=> 3-(Methylthio)propanoate + Formate + CO (R07363, EC 1.13.11.53). Catalysed by 1,2-dihydroxy-3-keto-5-methylthiopentene dioxygenase: ASL14_25680.
* L-Homocysteine => L-Methionine. S-Methyl-L-methionine + L-Homocysteine <=> 2 L-Methionine (R11063, EC 2.1.1.10). Catalysed by homocysteine S-methyltransferase: mmuM (ASL14_12705).
* S-Inosyl-L-homocysteine => S-Adenosyl-L-homocysteine. S-Adenosyl-L-homocysteine + H2O <=> S-Inosyl-L-homocysteine + Ammonia (R00193, EC 3.5.4.28). Catalysed by 5-methylthioadenosine/S-adenosylhomocysteine deaminase: ASL14_23525.
* L-Homoserine => O-Acetyl-L-homoserine. Acetyl-CoA + L-Homoserine <=> CoA + O-Acetyl-L-homoserine (R01776, EC 2.3.1.31). Catalysed by homoserine O-acetyltransferase/O-succinyltransferase: ASL14_12230.
* O-Acetyl-L-homoserine => L-Homocysteine. O-Acetyl-L-homoserine + Hydrogen sulfide <=> L-Homocysteine + Acetate (R01287, EC 2.5.1.49). Catalysed by O-acetylhomoserine (thiol)-lyase: ASL14_09270.
* O-Acetyl-L-homoserine => L-Homocysteine. O-Acetyl-L-homoserine + Thiosulfate + Thioredoxin + H+ <=> L-Homocysteine + Sulfite + Thioredoxin disulfide + Acetate (R02026). Catalysed by cystathionine gamma-synthase: ASL14_03950; O-acetylhomoserine (thiol)-lyase: ASL14_09270.
* O-Acetyl-L-homoserine => L-Cystathionine. O-Acetyl-L-homoserine + L-Cysteine <=> L-Cystathionine + Acetate (R03217, EC 2.5.1.48). Catalysed by cystathionine gamma-synthase: ASL14_03950.
* O-Succinyl-L-homoserine => 2-Oxobutanoate. O-Succinyl-L-homoserine + H2O <=> 2-Oxobutanoate + Succinate + Ammonia (R00999, EC 2.5.1.48). Catalysed by cystathionine gamma-synthase: ASL14_03950.
* 2-Oxobutanoate <=> (S)-2-Aminobutanoate. (S)-2-Aminobutanoate + 2-Oxoglutarate <=> 2-Oxobutanoate + L-Glutamate (R10991, EC 2.6.1.42). Catalysed by branched-chain amino acid aminotransferase: ASL14_18560.
* O-Succinyl-L-homoserine => L-Homocysteine. O-Succinyl-L-homoserine + Hydrogen sulfide <=> L-Homocysteine + Succinate (R01288, EC 2.5.1.48). Catalysed by cystathionine gamma-synthase: ASL14_03950.
* L-Cysteine <=> Pyruvate. L-Cysteine + H2O <=> Hydrogen sulfide + Pyruvate + Ammonia (R00782, EC 4.4.1.1, 4.4.1.13). Catalysed by cysteine-S-conjugate beta-lyase: ASL14_03945; cystathionine gamma-lyase / homocysteine desulfhydrase: ASL14_00325.
* Mercaptopyruvate => 3-Mercaptolactate. 3-Mercaptolactate + NAD+ <=> Mercaptopyruvate + NADH + H+ (R03104, EC 1.1.1.27). Catalysed by L-lactate dehydrogenase: ldh (ASL14_09580), ASL14_25085.
* Mercaptopyruvate => Pyruvate. Mercaptopyruvate + Thioredoxin <=> Hydrogen sulfide + Pyruvate + Thioredoxin disulfide (R03105, EC 2.8.1.2). Catalysed by thiosulfate/3-mercaptopyruvate sulfurtransferase: ASL14_20720.
* L-Cystine => Thiocysteine. L-Cystine + H2O <=> Pyruvate + Ammonia + Thiocysteine (R02408, EC 4.4.1.1, 4.4.1.13). Catalysed by cysteine-S-conjugate beta-lyase: ASL14_03945; cystathionine gamma-lyase / homocysteine desulfhydrase: ASL14_00325.
* L-Serine => Dehydroalanine. L-Serine <=> Dehydroalanine + H2O (R00590, EC 4.3.1.17). Catalysed by L-serine dehydratase: ASL14_09890, ASL14_09895.
* O-Phospho-L-serine <=> 3-Phosphonooxypyruvate. O-Phospho-L-serine + 2-Oxoglutarate <=> 3-Phosphonooxypyruvate + L-Glutamate (R04173, EC 2.6.1.52). Catalysed by phosphoserine aminotransferase: ASL14_03865.
* 3-Phosphonooxypyruvate <=> 3-Phospho-D-glycerate. 3-Phospho-D-glycerate + NAD+ <=> 3-Phosphonooxypyruvate + NADH + H+ (R01513, EC 1.1.1.95). Catalysed by D-3-phosphoglycerate dehydrogenase / 2-oxoglutarate reductase: ASL14_23180.
* O-Phospho-L-serine => L-Cysteine. O-Phospho-L-serine + Hydrogen sulfide <=> L-Cysteine + Orthophosphate (R07274, EC 2.5.1.47). Catalysed by cysteine synthase: ASL14_07040, ASL14_11570.
* L-Methionine S-oxide => L-Methionine. L-Methionine + Thioredoxin disulfide + H2O <=> L-Methionine S-oxide + Thioredoxin (R02025, EC 1.8.4.14). Catalysed by L-methionine (R)-S-oxide reductase: ASL14_08330.
* (2R)-3-Sulfolactate <=> 3-Sulfopyruvate. (2R)-3-Sulfolactate + NAD+ <=> 3-Sulfopyruvate + NADH + H+ (R07136, EC 1.1.1.37). Catalysed by malate dehydrogenase: ASL14_03075.

This pathway is Cysteine and methionine metabolism - Paenibacillus sp. IHB B 3084.
KEGG pathway paih00270
Class: Metabolism > Amino acid metabolism

## Modules complete in this genome
* Cysteine biosynthesis, serine => cysteine (M00021)
* Methionine salvage pathway (M00034)
* Methionine biosynthesis, aspartate => homoserine => methionine (M00017)
